reduced_model_ZeLa_P4_Bio144 (LewisLabUCSD/iCHO3K): CHOLESTEROL METABOLISM
Organism: an organism or community that the file does not name
178 reactions and 33 genes.

- isopentenyl diphosphate + dimethylallyl diphosphate → diphosphate + geranyl diphosphate in the cytosol. Dimethylallyltranstransferase (EC 2.5.1.1), encoded by Fdps or Ggps1.
- isopentenyl diphosphate [cytosol] + geranyl diphosphate [cytosol] ⇌ diphosphate [mitochondrion] + farnesyl diphosphate [cytosol]. GAUGE-R02003, encoded by Fdps or Ggps1.
- 2 H+ + 2 NADPH + hydroxymethylglutaryl coa c27h39n7o20p3s → CoA + 2 NADP+ + (r)-mevalonate; 3,5-dihydroxy-3-methylvaleric acid in the peroxisome. Hydroxymethylglutaryl CoA reductase (ir) (EC 1.1.1.34), encoded by Hmgcr.
- atp c10h12n5o13p3 + (r)-mevalonate; 3,5-dihydroxy-3-methylvaleric acid → H+ + adp c10h12n5o10p2 + r 5 phosphomevalonate c6h10o7p in the peroxisome. mevalonate kinase (atp) (EC 2.7.1.36), encoded by Mvk.
- atp c10h12n5o13p3 + r 5 phosphomevalonate c6h10o7p → r 5 diphosphomevalonate c6h10o10p2 + adp c10h12n5o10p2 in the peroxisome. phosphomevalonate kinase (EC 2.7.4.2), encoded by Pmvk.
- r 5 diphosphomevalonate c6h10o10p2 + atp c10h12n5o13p3 → co2 + isopentenyl diphosphate + adp c10h12n5o10p2 + phosphate in the peroxisome. diphosphomevalonate decarboxylase (EC 4.1.1.33), encoded by Mvd.
- dimethylallyl diphosphate + isopentenyl diphosphate → geranyl diphosphate + diphosphate in the peroxisome. dimethylallyltranstransferase (EC 2.5.1.1), encoded by Fdps.
- isopentenyl diphosphate + geranyl diphosphate → diphosphate + farnesyl diphosphate in the peroxisome. geranyltranstransferase (EC 2.5.1.10), encoded by Fdps.
- isopentenyl diphosphate ⇌ dimethylallyl diphosphate in the peroxisome. isopentenyl-diphosphate D-isomerase (EC 5.3.3.2), encoded by Idi1 or Idi2.
- h2o + acetyl-coa + acetoacetyl-coa → H+ + CoA + hydroxymethylglutaryl coa c27h39n7o20p3s in the cytosol. Hydroxymethylglutaryl CoA synthase (ir), encoded by Hmgcs1.
- hydroxymethylglutaryl coa c27h39n7o20p3s → acetyl-coa + acetoacetate in the peroxisome. hydroxymethylglutaryl-CoA lyase (EC 4.1.3.4), encoded by Hmgcl.
- 2 acetyl-coa → CoA + acetoacetyl-coa in the peroxisome. acetyl-CoA C-acetyltransferase, mitochondrial (EC 2.3.1.9), encoded by Acat1.
- H+ + CoA + hydroxymethylglutaryl coa c27h39n7o20p3s ⇌ h2o + acetyl-coa + acetoacetyl-coa in the peroxisome. (S)-3-Hydroxy-3-methylglutaryl-CoA acetoacetyl-CoA-lyase (CoA-acetylating) Synthesis and degradation of ketone bodies / Valine, leucine and isoleucine degradation / Butanoate metabolism EC:2.3.3.10, encoded by Hmgcs1.
- squalene 2,3-epoxide → lanosterol in the cytosol. (S)-2, 3-Epoxysqualene Mutase (Cyclizing, Lanosterol-Forming), encoded by Lss.
- H+ + o2 + NADPH + lanosterol → h2o + NADP+ + 4,4-dimethyl-14alpha-hydroxymethyl-5alpha-cholesta-8,24-dien-3beta-ol in the cytosol. Sterol 14Alpha-Demethylase, encoded by LOC100762189.
- H+ + o2 + NADPH + 4,4-dimethyl-14alpha-hydroxymethyl-5alpha-cholesta-8,24-dien-3beta-ol → 2 h2o + NADP+ + 4,4-dimethyl-14alpha-formyl-5alpha-cholesta-8,24-dien-3beta-ol in the cytosol. Sterol 14Alpha-Demethylase, encoded by LOC100762189.
- o2 + NADPH + 4,4-dimethyl-14alpha-formyl-5alpha-cholesta-8,24-dien-3beta-ol → h2o + formate + NADP+ + 4,4-dimethyl-5alpha-cholesta-8,14,24-trien-3beta-ol in the cytosol. Sterol 14Alpha-Demethylase, encoded by LOC100762189.
- H+ + NADPH + 4,4-dimethyl-5alpha-cholesta-8,14,24-trien-3beta-ol → NADP+ + 14-demethyllanosterol in the cytosol. 4, 4-Dimethyl-5A-Cholesta-8, 24-Dien-3B-Ol:NADP+ D14-Oxidoreductase, encoded by Lbr or Tm7sf2.
- H+ + o2 + NADPH + 14-demethyllanosterol → h2o + NADP+ + 4'-hydroxymethyl-4'-methyl-5'-cholesta-8,24-dien-3'-ol in the cytosol. Methylsterol Monooxygenase, encoded by Msmo1 or Faxdc2.
- H+ + o2 + NADPH + 4'-hydroxymethyl-4'-methyl-5'-cholesta-8,24-dien-3'-ol → 2 h2o + NADP+ + 4'-formyl-4'-methyl-5'-cholesta-8,24-dien-3'-ol in the cytosol. Methylsterol Monooxygenase, encoded by Msmo1 or Faxdc2.
- H+ + o2 + NADPH + 4'-formyl-4'-methyl-5'-cholesta-8,24-dien-3'-ol → h2o + NADP+ + 4alpha-methylzymosterol-4-carboxylate in the cytosol. Methylsterol Monooxygenase, encoded by Msmo1 or Faxdc2.
- NADP+ + 4alpha-methylzymosterol-4-carboxylate → H+ + co2 + NADPH + 3-keto-4-methylzymosterol in the cytosol. 3Beta-Hydroxysteroid-4Alpha-Carboxylate 3-Dehydrogenase (Decarboxylating), encoded by Nsdhl.
- H+ + NADPH + 3-keto-4-methylzymosterol ⇌ NADP+ + 4alpha-methylzymosterol in the cytosol. 3Beta-Hydroxysteroid 3-Dehydrogenase, encoded by Hsd17b7.
- H+ + o2 + NADPH + 4alpha-methylzymosterol → h2o + NADP+ + 4'-hydroxymethyl-5'-cholesta-8,24-dien-3'-ol in the cytosol. Methylsterol Monooxygenase, encoded by Msmo1 or Faxdc2.
- H+ + o2 + NADPH + 4'-hydroxymethyl-5'-cholesta-8,24-dien-3'-ol → 2 h2o + NADP+ + 4'-formyl-5'-cholesta-8,24-dien-3'-ol in the cytosol. Methylsterol Monooxygenase, encoded by Msmo1 or Faxdc2.
- H+ + o2 + NADPH + 4'-formyl-5'-cholesta-8,24-dien-3'-ol → h2o + NADP+ + 4'-carboxy-5'-cholesta-8,24-dien-3'-ol in the cytosol. Methylsterol Monooxygenase, encoded by Msmo1 or Faxdc2.
- NADP+ + 4'-carboxy-5'-cholesta-8,24-dien-3'-ol → H+ + co2 + NADPH + 5alpha-Cholesta-8,24-dien-3-one in the cytosol. 3Beta-Hydroxysteroid-4Alpha-Carboxylate 3-Dehydrogenase (Decarboxylating), encoded by Nsdhl.
- H+ + NADPH + 5alpha-Cholesta-8,24-dien-3-one → NADP+ + zymosterol c27h44o in the cytosol. 3Beta-Hydroxysteroid 3-Dehydrogenase, encoded by Hsd17b7.
- zymosterol c27h44o → 5alpha-cholesta-7,24-dien-3beta-ol in the cytosol. Cholestenol Delta-Isomerase, encoded by Ebp.
- H+ + o2 + NADPH + 5alpha-cholesta-7,24-dien-3beta-ol → 2 h2o + NADP+ + 7-dehydrodesmosterol in the cytosol. HMR 1516, encoded by Sc5d.
- H+ + NADPH + 7-dehydrodesmosterol ⇌ NADP+ + cholesta-5,7-dien-3beta-ol in the cytosol. GapFill-R07507, encoded by Dhcr24.
- H+ + o2 + NADPH + 5alpha-cholest-7-en-3beta-ol ⇌ 2 h2o + NADP+ + cholesta-5,7-dien-3beta-ol in the cytosol. GapFill-R07215, encoded by Sc5d.
- H+ + NADPH + 7-dehydrodesmosterol ⇌ NADP+ + desmosterol; 3beta-cholesta-5,24-dien-3-ol in the cytosol. RE2410 (EC 1.3.1.21), no gene assigned.
- H+ + NADPH + desmosterol; 3beta-cholesta-5,24-dien-3-ol → NADP+ + chsterol c in the cytosol. Cholesterol:NADP+ Delta24-Oxidoreductase, encoded by Dhcr24.
- NAD+ + 4alpha-methylzymosterol-4-carboxylate → H+ + NADH + co2 + 3-keto-4-methylzymosterol in the cytosol. 3Beta-Hydroxysteroid-4Alpha-Carboxylate 3-Dehydrogenase (Decarboxylating), encoded by Nsdhl.
- 2 H+ + 3 o2 + 3 NADPH + lanosterol → 4 h2o + formate + 3 NADP+ + 4,4-dimethyl-5alpha-cholesta-8,14,24-trien-3beta-ol in the cytosol. Cytochrome P450 Lanosterol 14-Alpha-Demethylase (NADP), encoded by LOC100762189.
- H+ + NADPH + lanosterol ⇌ NADP+ + 24,25-dihydrolanosterol in the cytosol. RE2407C, no gene assigned.
- H+ + o2 + NADPH + 24,25-dihydrolanosterol → h2o + NADP+ + 4,4-dimethyl-14alpha-hydroxymethyl-5alpha-cholest-8-en-3beta-ol in the cytosol. Sterol 14Alpha-Demethylase, encoded by LOC100762189.
- H+ + o2 + NADPH + 4,4-dimethyl-14alpha-hydroxymethyl-5alpha-cholest-8-en-3beta-ol → 2 h2o + NADP+ + 4,4-dimethyl-14alpha-formyl-5alpha-cholest-8-en-3beta-ol in the cytosol. Sterol 14Alpha-Demethylase, encoded by LOC100762189.
- o2 + NADPH + 4,4-dimethyl-14alpha-formyl-5alpha-cholest-8-en-3beta-ol → h2o + formate + NADP+ + 4,4-dimethyl-5alpha-cholesta-8,14-dien-3beta-ol in the cytosol. Sterol 14Alpha-Demethylase, encoded by LOC100762189.
- H+ + NADPH + 4,4-dimethyl-5alpha-cholesta-8,14-dien-3beta-ol → NADP+ + 4,4-dimethylcholesta-8(9)-en-3beta-ol in the cytosol. Delta14-Sterol Reductase, encoded by Lbr or Tm7sf2.
- H+ + o2 + NADPH + 4,4-dimethylcholesta-8(9)-en-3beta-ol → h2o + NADP+ + 4'-hydroxymethyl-4'-methyl-5'-cholesta-8-en-3'-ol in the cytosol. Methylsterol Monooxygenase, encoded by Msmo1 or Faxdc2.
- H+ + o2 + NADPH + 4'-hydroxymethyl-4'-methyl-5'-cholesta-8-en-3'-ol → 2 h2o + NADP+ + 4'-formyl-4'-methyl-5'-cholesta-8-en-3'-ol in the cytosol. Methylsterol Monooxygenase, encoded by Msmo1 or Faxdc2.
- H+ + o2 + NADPH + 4'-formyl-4'-methyl-5'-cholesta-8-en-3'-ol → h2o + NADP+ + 4'-carboxy-4'-methyl-5'-cholesta-8-en-3'-ol in the cytosol. Methylsterol Monooxygenase, encoded by Msmo1 or Faxdc2.
- NADP+ + 4'-carboxy-4'-methyl-5'-cholesta-8-en-3'-ol → H+ + co2 + NADPH + 4'-methyl-5'-cholesta-8-en-3-one in the cytosol. 3Beta-Hydroxysteroid-4Alpha-Carboxylate 3-Dehydrogenase (Decarboxylating), encoded by Nsdhl.
- H+ + NADPH + 4'-methyl-5'-cholesta-8-en-3-one → NADP+ + 4'-methyl-cholesta-8-enol in the cytosol. 3Beta-Hydroxysteroid 3-Dehydrogenase, encoded by Hsd17b7.
- H+ + o2 + NADPH + 4'-methyl-cholesta-8-enol → h2o + NADP+ + 4alpha-hydroxymethyl-5alpha-cholesta-8-en-3beta-ol in the cytosol. Methylsterol Monooxygenase, encoded by Msmo1 or Faxdc2.
- H+ + o2 + NADPH + 4alpha-hydroxymethyl-5alpha-cholesta-8-en-3beta-ol → 2 h2o + NADP+ + 4alpha-formyl-5alpha-cholesta-8-en-3beta-ol in the cytosol. Methylsterol Monooxygenase, encoded by Msmo1 or Faxdc2.
- H+ + o2 + NADPH + 4alpha-formyl-5alpha-cholesta-8-en-3beta-ol → h2o + NADP+ + 4'-carboxy-5'-cholesta-8-en-3'-ol in the cytosol. Methylsterol Monooxygenase, encoded by Msmo1 or Faxdc2.
- NADP+ + 4'-carboxy-5'-cholesta-8-en-3'-ol → H+ + co2 + NADPH + 5alpha-cholest-8-en-3-one in the cytosol. 3Beta-Hydroxysteroid-4Alpha-Carboxylate 3-Dehydrogenase (Decarboxylating), encoded by Nsdhl.
- H+ + NADPH + 5alpha-cholest-8-en-3-one → NADP+ + 5alpha-cholest-8-en-3beta-ol in the cytosol. 3Beta-Hydroxysteroid 3-Dehydrogenase, encoded by Hsd17b7.
- 5alpha-cholest-8-en-3beta-ol ⇌ 5alpha-cholest-7-en-3beta-ol in the cytosol. RE3136, encoded by Ebp.
- H+ + NADH + o2 + 5alpha-cholest-7-en-3beta-ol → 2 h2o + NAD+ + cholesta-5,7-dien-3beta-ol in the cytosol. HMR 1557, encoded by Sc5d.
- H+ + o2 + NADPH + chsterol c → h2o + NADP+ + 20-hydroxycholesterol in the mitochondrion. cholesterol monooxygenase (EC 1.14.15.6), no gene assigned.
- H+ + NADPH + 2 farnesyl diphosphate → NADP+ + 2 diphosphate + squalene c30h50 in the endoplasmic reticulum. Squalene synthase (EC 2.5.1.21), encoded by Fdft1.
- H+ + NADPH + presqualene diphosphate ⇌ NADP+ + diphosphate + squalene c30h50 in the endoplasmic reticulum. Presqualene Diphosphate:Farnesyl-Diphosphate Farnesyltransferase, encoded by Fdft1.
- o2 + H+ + NADPH + squalene c30h50 → h2o + NADP+ + s squalene 2 3 epoxide c30h50o in the endoplasmic reticulum. Squalene epoxidase, endoplasmic reticular (NADP) (EC 1.14.13.132, 1.14.14.17, 1.14.99.7), encoded by Sqle.
- s squalene 2 3 epoxide c30h50o → lanosterol c30h50o in the endoplasmic reticulum. lanosterol synthase (EC 5.4.99.7), encoded by Lss.
- 3 o2 + 2 H+ + 3 NADPH + lanosterol c30h50o → 4 h2o + 3 NADP+ + 4 4 dimethylcholesta 8 14 24 trienol c29h46o + formate in the endoplasmic reticulum. cytochrome P450 lanosterol 14-alpha-demethylase, encoded by LOC100762189.
- H+ + NADPH + 4 4 dimethylcholesta 8 14 24 trienol c29h46o ⇌ NADP+ + 4 4 dimethylzymosterol c29h48o in the endoplasmic reticulum. C-14 sterol reductase, encoded by Tm7sf2.
- 3 o2 + 3 H+ + 3 NADPH + 4 4 dimethylzymosterol c29h48o → 4 h2o + 3 NADP+ + 4 methylzymosterol intermediate 1 c29h46o3 in the endoplasmic reticulum. C-4 sterol methyl oxidase (4,4-dimethylzymosterol), encoded by Msmo1 or Faxdc2.
- NADP+ + 4 methylzymosterol intermediate 1 c29h46o3 ⇌ co2 + H+ + NADPH + 4 methylzymosterol intermediate 2 c28h44o in the endoplasmic reticulum. C-3 sterol dehydrogenase (4-methylzymosterol), encoded by Nsdhl or LOC100768776.
- o2 + NADP+ + 4 methylzymosterol intermediate 2 c28h44o → co2 + H+ + NADPH + 5alpha-Cholesta-8,24-dien-3-one in the endoplasmic reticulum. C-4 methyl sterol oxidase, encoded by Nsdhl.
- H+ + NADPH + 5alpha-Cholesta-8,24-dien-3-one → NADP+ + zymosterol c27h44o in the endoplasmic reticulum. C-3 sterol keto reductase (zymosterol), encoded by Hsd17b7.
- zymosterol c27h44o + FADH2 → FAD + 5alpha-cholest-8-en-3beta-ol in the endoplasmic reticulum. 24-dehydrocholesterol reductase [Precursor], encoded by Dhcr24.
- 5alpha-cholest-8-en-3beta-ol ⇌ 5alpha-cholest-7-en-3beta-ol in the endoplasmic reticulum. 3-beta-hydroxysteroid-delta(8),delta(7)-isomerase (EC 5.3.3.5), encoded by Ebp.
- o2 + H+ + NADPH + 5alpha-cholest-7-en-3beta-ol → 2 h2o + NADP+ + cholesta-5,7-dien-3beta-ol in the endoplasmic reticulum. Lathosterol oxidase (EC 1.14.21.6), encoded by Sc5d or Cyp7a1.
- H+ + NADPH + cholesta-5,7-dien-3beta-ol → NADP+ + chsterol c in the endoplasmic reticulum. 7-dehydrocholesterol reductase (EC 1.3.1.21), encoded by Dhcr7.
- chsterol c + lauroyl coenzyme a → CoA + cholest-5-en-3beta-yl dodecanoate in the endoplasmic reticulum. Acyl Coenzyme A:Cholesterol O-Acyltransferase, encoded by Soat1 or Soat2.
- h2o + cholest-5-en-3beta-yl dodecanoate → H+ + chsterol c + dodecanoic acid in the endoplasmic reticulum. Steryl-Ester Acylhydrolase, encoded by Lipa or Cel.
- chsterol c + tridecanoyl coenzyme a → CoA + cholesterol-ester-tridec in the endoplasmic reticulum. Acyl Coenzyme A:Cholesterol O-Acyltransferase, encoded by Soat1 or Soat2.
- h2o + cholesterol-ester-tridec → H+ + chsterol c + tridecanoic acid in the endoplasmic reticulum. Steryl-Ester Acylhydrolase, encoded by Lipa or Cel.
- chsterol c + myristoyl coenzyme a → CoA + cholest-5-en-3beta-yl tetradecanoate in the endoplasmic reticulum. Acyl Coenzyme A:Cholesterol O-Acyltransferase, encoded by Soat1 or Soat2.
- h2o + cholest-5-en-3beta-yl tetradecanoate → H+ + chsterol c + tetradecanoic acid in the endoplasmic reticulum. Steryl-Ester Acylhydrolase, encoded by Lipa or Cel.
- chsterol c + 9e-tetradecenoyl coenzyme a → CoA + cholest-5-en-3b-yl (9z-tetradecenoate) in the endoplasmic reticulum. Acyl Coenzyme A:Cholesterol O-Acyltransferase, encoded by Soat1 or Soat2.
- h2o + cholest-5-en-3b-yl (9z-tetradecenoate) → H+ + chsterol c + 9e-tetradecenoic acid (n-c14:1) in the endoplasmic reticulum. Steryl-Ester Acylhydrolase, encoded by Lipa or Cel.
- chsterol c + cis-7-tetradecenoyl-CoA → CoA + cholesterol-ester-7-tetrade in the endoplasmic reticulum. Acyl Coenzyme A:Cholesterol O-Acyltransferase, encoded by Soat1 or Soat2.
- h2o + cholesterol-ester-7-tetrade → H+ + chsterol c + 7z-tetradecenoic acid in the endoplasmic reticulum. Steryl-Ester Acylhydrolase, encoded by Lipa or Cel.
- chsterol c + (5Z)-tetradecenoyl-CoA(4-) → CoA + cholesterol-ester-5-tetra in the endoplasmic reticulum. Acyl Coenzyme A:Cholesterol O-Acyltransferase, encoded by Soat1 or Soat2.
- h2o + cholesterol-ester-5-tetra → H+ + chsterol c + 5z-tetradecenoic acid in the endoplasmic reticulum. Steryl-Ester Acylhydrolase, encoded by Lipa or Cel.
- chsterol c + pentadecanoyl coenzyme a → CoA + cholest-5-en-3b-yl (pentadecanoate) in the endoplasmic reticulum. Acyl Coenzyme A:Cholesterol O-Acyltransferase, encoded by Soat1 or Soat2.
- h2o + cholest-5-en-3b-yl (pentadecanoate) → H+ + chsterol c + pentadecanoic acid in the endoplasmic reticulum. Steryl-Ester Acylhydrolase, encoded by Lipa or Cel.
- chsterol c + 7z-hexadecenoyl coenzyme a → CoA + cholesterol-ester-7-hexa in the endoplasmic reticulum. Acyl Coenzyme A:Cholesterol O-Acyltransferase, encoded by Soat1 or Soat2.
- h2o + cholesterol-ester-7-hexa → H+ + chsterol c + 7z-hexadecenoic acid in the endoplasmic reticulum. Steryl-Ester Acylhydrolase, encoded by Lipa or Cel.
- chsterol c + heptadecanoyl coenzyme a → CoA + cholest-5-en-3b-yl (heptadecanoate) in the endoplasmic reticulum. Acyl Coenzyme A:Cholesterol O-Acyltransferase, encoded by Soat1 or Soat2.
- h2o + cholest-5-en-3b-yl (heptadecanoate) → H+ + chsterol c + margaric acid in the endoplasmic reticulum. Steryl-Ester Acylhydrolase, encoded by Lipa or Cel.
- chsterol c + 10z-heptadecenoyl coenzyme a → CoA + cholest-5-en-3b-yl (9z-heptadecenoate) in the endoplasmic reticulum. Acyl Coenzyme A:Cholesterol O-Acyltransferase, encoded by Soat1 or Soat2.
- h2o + cholest-5-en-3b-yl (9z-heptadecenoate) → H+ + chsterol c + 10z-heptadecenoic acid in the endoplasmic reticulum. Steryl-Ester Acylhydrolase, encoded by Lipa or Cel.
- chsterol c + 9z-heptadecenoyl coenzyme a → CoA + cholesterol-ester-9-heptade in the endoplasmic reticulum. Acyl Coenzyme A:Cholesterol O-Acyltransferase, encoded by Soat1 or Soat2.
- h2o + cholesterol-ester-9-heptade → H+ + chsterol c + 9z-heptadecenoic acid in the endoplasmic reticulum. Steryl-Ester Acylhydrolase, encoded by Lipa or Cel.
- chsterol c + 13z-octadecenoyl coenzyme a → CoA + cholesterol-ester-13-octade in the endoplasmic reticulum. Acyl Coenzyme A:Cholesterol O-Acyltransferase, encoded by Soat1 or Soat2.
- h2o + cholesterol-ester-13-octade → H+ + chsterol c + 13z-octadecenoic acid in the endoplasmic reticulum. Steryl-Ester Acylhydrolase, encoded by Lipa or Cel.
- chsterol c + cis-vaccenoyl CoA → CoA + cholesterol-ester-cis-vac in the endoplasmic reticulum. Acyl Coenzyme A:Cholesterol O-Acyltransferase, encoded by Soat1 or Soat2.
- h2o + cholesterol-ester-cis-vac → H+ + chsterol c + vaccenic acid in the endoplasmic reticulum. Steryl-Ester Acylhydrolase, encoded by Lipa or Cel.
- chsterol c + 9e-octadecenoic acid → CoA + cholesterol-ester-9-octa in the endoplasmic reticulum. Acyl Coenzyme A:Cholesterol O-Acyltransferase, encoded by Soat1 or Soat2.
- h2o + cholesterol-ester-9-octa → H+ + chsterol c + elaidic acid in the endoplasmic reticulum. Steryl-Ester Acylhydrolase, encoded by Lipa or Cel.
- chsterol c + 6Z,9Z-octadecadienoyl-CoA → CoA + cholesterol-ester-6,9-octa in the endoplasmic reticulum. Acyl Coenzyme A:Cholesterol O-Acyltransferase, encoded by Soat1 or Soat2.
- h2o + cholesterol-ester-6,9-octa → H+ + chsterol c + linoelaidic acid (all trans c18:2) in the endoplasmic reticulum. Steryl-Ester Acylhydrolase, encoded by Lipa or Cel.
- chsterol c + nonadecanoyl coenzyme a → CoA + cholest-5-en-3beta-yl nonadecanoate in the endoplasmic reticulum. Acyl Coenzyme A:Cholesterol O-Acyltransferase, encoded by Soat1 or Soat2.
- h2o + cholest-5-en-3beta-yl nonadecanoate → H+ + chsterol c + nonadecanoic acid in the endoplasmic reticulum. Steryl-Ester Acylhydrolase, encoded by Lipa or Cel.
- chsterol c + arachidyl coenzyme a → CoA + cholest-5-en-3beta-yl eicosanoate in the endoplasmic reticulum. Acyl Coenzyme A:Cholesterol O-Acyltransferase, encoded by Soat1 or Soat2.
- h2o + cholest-5-en-3beta-yl eicosanoate → H+ + chsterol c + arachidic acid in the endoplasmic reticulum. Steryl-Ester Acylhydrolase, encoded by Lipa or Cel.
- chsterol c + 13z-eicosenoyl coenzyme a → CoA + cholesterol-ester-13-eicose in the endoplasmic reticulum. Acyl Coenzyme A:Cholesterol O-Acyltransferase, encoded by Soat1 or Soat2.
- h2o + cholesterol-ester-13-eicose → H+ + chsterol c + 13z-eicosenoic acid in the endoplasmic reticulum. Steryl-Ester Acylhydrolase, encoded by Lipa or Cel.
- chsterol c + 11-cis-eicosenoyl-coa → CoA + cholest-5-en-3beta-yl (11z-eicosenoate) in the endoplasmic reticulum. Acyl Coenzyme A:Cholesterol O-Acyltransferase, encoded by Soat1 or Soat2.
- h2o + cholest-5-en-3beta-yl (11z-eicosenoate) → H+ + chsterol c + 11-cis-eicosenoate in the endoplasmic reticulum. Steryl-Ester Acylhydrolase, encoded by Lipa or Cel.
- chsterol c + 9z-eicosenoyl coenzyme a → CoA + cholesterol-ester-9-eicose in the endoplasmic reticulum. Acyl Coenzyme A:Cholesterol O-Acyltransferase, encoded by Soat1 or Soat2.
- h2o + cholesterol-ester-9-eicose → H+ + chsterol c + 9z-eicosenoic acid in the endoplasmic reticulum. Steryl-Ester Acylhydrolase, encoded by Lipa or Cel.
- chsterol c + 8z,11z-eicosadienoyl coenzyme a → CoA + cholesterol-ester-8,11-eico in the endoplasmic reticulum. Acyl Coenzyme A:Cholesterol O-Acyltransferase, encoded by Soat1 or Soat2.
- h2o + cholesterol-ester-8,11-eico → H+ + chsterol c + 8z,11z-eicosadienoic acid in the endoplasmic reticulum. Steryl-Ester Acylhydrolase, encoded by Lipa or Cel.
- chsterol c + 5z,8z,11z-eicosatrienoyl coenzyme a → CoA + cholesterol-ester-5,8,11-eico in the endoplasmic reticulum. Acyl Coenzyme A:Cholesterol O-Acyltransferase, encoded by Soat1 or Soat2.
- h2o + cholesterol-ester-5,8,11-eico → chsterol c + 5z,8z,11z-eicosatrienoic acid in the endoplasmic reticulum. Steryl-Ester Acylhydrolase, encoded by Lipa or Cel.
- chsterol c + heneicosanoyl coenzyme a → CoA + cholesterol-ester-heneico in the endoplasmic reticulum. Acyl Coenzyme A:Cholesterol O-Acyltransferase, encoded by Soat1 or Soat2.
- h2o + cholesterol-ester-heneico → H+ + chsterol c + heneicosanoic acid in the endoplasmic reticulum. Steryl-Ester Acylhydrolase, encoded by Lipa or Cel.
- chsterol c + docosanoyl coenzyme a → CoA + cholest-5-en-3beta-yl docosanoate in the endoplasmic reticulum. Acyl Coenzyme A:Cholesterol O-Acyltransferase, encoded by Soat1 or Soat2.
- h2o + cholest-5-en-3beta-yl docosanoate → H+ + chsterol c + docosanoic acid in the endoplasmic reticulum. Steryl-Ester Acylhydrolase, encoded by Lipa or Cel.
- chsterol c + Docosenoyl-CoA → CoA + cholest-5-en-3b-yl (13z-docosenoate) in the endoplasmic reticulum. Acyl Coenzyme A:Cholesterol O-Acyltransferase, encoded by Soat1 or Soat2.
- h2o + cholest-5-en-3b-yl (13z-docosenoate) → H+ + chsterol c + 13-docosenoate in the endoplasmic reticulum. Steryl-Ester Acylhydrolase, encoded by Lipa or Cel.
- chsterol c + 11z-docosenoyl coenzyme a → CoA + cholesterol-ester-11-docose in the endoplasmic reticulum. Acyl Coenzyme A:Cholesterol O-Acyltransferase, encoded by Soat1 or Soat2.
- h2o + cholesterol-ester-11-docose → H+ + chsterol c + 11z-docosenoic acid in the endoplasmic reticulum. Steryl-Ester Acylhydrolase, encoded by Lipa or Cel.
- chsterol c + tricosanoyl coenzyme a → CoA + cholesterol-ester-trico in the endoplasmic reticulum. Acyl Coenzyme A:Cholesterol O-Acyltransferase, encoded by Soat1 or Soat2.
- h2o + cholesterol-ester-trico → H+ + chsterol c + tricosanoic acid in the endoplasmic reticulum. Steryl-Ester Acylhydrolase, encoded by Lipa or Cel.
- chsterol c + Lignoceroyl coenzyme A → CoA + cholesterol-ester-tetraco in the endoplasmic reticulum. Acyl Coenzyme A:Cholesterol O-Acyltransferase, encoded by Soat1 or Soat2.
- h2o + cholesterol-ester-tetraco → H+ + chsterol c + lignocerate in the endoplasmic reticulum. Steryl-Ester Acylhydrolase, encoded by Lipa or Cel.
- chsterol c + nervonyl coenzyme a → CoA + cholest-5-en-3beta-yl (15z-tetracosenoate) in the endoplasmic reticulum. Acyl Coenzyme A:Cholesterol O-Acyltransferase, encoded by Soat1 or Soat2.
- h2o + cholest-5-en-3beta-yl (15z-tetracosenoate) → H+ + chsterol c + nervonic acid in the endoplasmic reticulum. Steryl-Ester Acylhydrolase, encoded by Lipa or Cel.
- chsterol c + hexacosanoyl coa n c260coa c47h82n7o17p3s → CoA + cholesterol-ester-hexacosa in the endoplasmic reticulum. Acyl Coenzyme A:Cholesterol O-Acyltransferase, encoded by Soat1 or Soat2.
- h2o + cholesterol-ester-hexacosa → H+ + chsterol c + Hexacosanoic acid in the endoplasmic reticulum. Steryl-Ester Acylhydrolase, encoded by Lipa or Cel.
- chsterol c + 17z-hexacosenoyl coenzyme a → CoA + cholesterol-ester-hexecose in the endoplasmic reticulum. Acyl Coenzyme A:Cholesterol O-Acyltransferase, encoded by Soat1 or Soat2.
- h2o + cholesterol-ester-hexecose → H+ + chsterol c + 17z-hexacosenoic acid in the endoplasmic reticulum. Steryl-Ester Acylhydrolase, encoded by Lipa or Cel.
- chsterol c + stearidonyl coenzyme a → CoA + cholesterol-ester-6,9,12,15-octa in the endoplasmic reticulum. Acyl Coenzyme A:Cholesterol O-Acyltransferase, encoded by Soat1 or Soat2.
- h2o + cholesterol-ester-6,9,12,15-octa → H+ + chsterol c + stearidonic acid c18:4, n-3 in the endoplasmic reticulum. Steryl-Ester Acylhydrolase, encoded by Lipa or Cel.
- chsterol c + eicosatetranoyl coenzyme a → CoA + cholesterol-ester-8,11,14,17-eico in the endoplasmic reticulum. Acyl Coenzyme A:Cholesterol O-Acyltransferase, encoded by Soat1 or Soat2.
- h2o + cholesterol-ester-8,11,14,17-eico → H+ + chsterol c + omega-3-arachidonic acid in the endoplasmic reticulum. Steryl-Ester Acylhydrolase, encoded by Lipa or Cel.
- chsterol c + timnodonyl coenzyme a → CoA + Cholest-5-En-3Beta-Yl (5Z,8Z,11Z,14Z,17Z-Eicosapentaenoate) in the endoplasmic reticulum. Acyl Coenzyme A:Cholesterol O-Acyltransferase, encoded by Soat1 or Soat2.
- h2o + Cholest-5-En-3Beta-Yl (5Z,8Z,11Z,14Z,17Z-Eicosapentaenoate) → H+ + chsterol c + 5,8,11,14,17-eicosapentenoic acid in the endoplasmic reticulum. Steryl-Ester Acylhydrolase, encoded by Lipa or Cel.
- chsterol c + clupanodonyl coa → CoA + cholest-5-en-3beta-yl (7z,10z,13z,16z,19z-docosapentaenoate) in the endoplasmic reticulum. Acyl Coenzyme A:Cholesterol O-Acyltransferase, encoded by Soat1 or Soat2.
- h2o + cholest-5-en-3beta-yl (7z,10z,13z,16z,19z-docosapentaenoate) → H+ + chsterol c + docosapentaenoic acid in the endoplasmic reticulum. Steryl-Ester Acylhydrolase, encoded by Lipa or Cel.
- chsterol c + tetracosapentaenoyl coenzyme a, n-3 → CoA + cholesterol-ester-9,12,15,18,21-tetra in the endoplasmic reticulum. Acyl Coenzyme A:Cholesterol O-Acyltransferase, encoded by Soat1 or Soat2.
- h2o + cholesterol-ester-9,12,15,18,21-tetra → H+ + chsterol c + 9z,12z,15z,18z,21z-tetracosapentaenoic acid in the endoplasmic reticulum. Steryl-Ester Acylhydrolase, encoded by Lipa or Cel.
- chsterol c + tetracosahexaenoyl coenzyme a → CoA + cholesterol-ester-6,9,12,15,18,21-tetra in the endoplasmic reticulum. Acyl Coenzyme A:Cholesterol O-Acyltransferase, encoded by Soat1 or Soat2.
- h2o + cholesterol-ester-6,9,12,15,18,21-tetra → H+ + chsterol c + 6z,9z,12z,15z,18z,21z-tetracosahexaenoic acid in the endoplasmic reticulum. Steryl-Ester Acylhydrolase, encoded by Lipa or Cel.
- chsterol c + cervonyl coenzyme a → CoA + Cholest-5-En-3Beta-Yl (4Z,7Z,10Z,13Z,16Z,19Z-Docosahexaenoate) in the endoplasmic reticulum. Acyl Coenzyme A:Cholesterol O-Acyltransferase, encoded by Soat1 or Soat2.
- h2o + Cholest-5-En-3Beta-Yl (4Z,7Z,10Z,13Z,16Z,19Z-Docosahexaenoate) → H+ + chsterol c + cervonic acid, c22:6 n-3 in the endoplasmic reticulum. Steryl-Ester Acylhydrolase, encoded by Lipa or Cel.
- chsterol c + 11z,14z,17z-eicosatrienoyl coenzyme a → CoA + cholesterol-ester-11,14,17-eico in the endoplasmic reticulum. Acyl Coenzyme A:Cholesterol O-Acyltransferase, encoded by Soat1 or Soat2.
- h2o + cholesterol-ester-11,14,17-eico → H+ + chsterol c + 11z,14z,17z-eicosatrienoic acid in the endoplasmic reticulum. Steryl-Ester Acylhydrolase, encoded by Lipa or Cel.
- chsterol c + 13z,16z,19z-docosatrienoyl coenzyme a → CoA + cholesterol-ester-13,16,19-doco in the endoplasmic reticulum. Acyl Coenzyme A:Cholesterol O-Acyltransferase, encoded by Soat1 or Soat2.
- h2o + cholesterol-ester-13,16,19-doco → H+ + chsterol c + 13z,16z,19z-docosatrienoic acid in the endoplasmic reticulum. Steryl-Ester Acylhydrolase, encoded by Lipa or Cel.
- chsterol c + dihomo-gamma-linolenyl coenzyme a → CoA + cholest-5-en-3beta-yl (8z,11z,14z-eicosatrienoate) in the endoplasmic reticulum. Acyl Coenzyme A:Cholesterol O-Acyltransferase, encoded by Soat1 or Soat2.
- h2o + cholest-5-en-3beta-yl (8z,11z,14z-eicosatrienoate) → H+ + chsterol c + dihomo-gamma-linolenic acid (n-6) in the endoplasmic reticulum. Steryl-Ester Acylhydrolase, encoded by Lipa or Cel.
- chsterol c + adrenyl coenzyme a → CoA + cholest-5-en-3beta-yl (7z,10z,13z,16z-docosatetraenoate) in the endoplasmic reticulum. Acyl Coenzyme A:Cholesterol O-Acyltransferase, encoded by Soat1 or Soat2.
- h2o + cholest-5-en-3beta-yl (7z,10z,13z,16z-docosatetraenoate) → H+ + chsterol c + adrenic acid in the endoplasmic reticulum. Steryl-Ester Acylhydrolase, encoded by Lipa or Cel.
- chsterol c + tetracosatetraenoyl coenzyme a → CoA + cholesterol-ester-9,12,15,18-tetraco in the endoplasmic reticulum. Acyl Coenzyme A:Cholesterol O-Acyltransferase, encoded by Soat1 or Soat2.
- h2o + cholesterol-ester-9,12,15,18-tetraco → H+ + chsterol c + 9z,12z,15z,18z-tetracosatetraenoic acid in the endoplasmic reticulum. Steryl-Ester Acylhydrolase, encoded by Lipa or Cel.
- chsterol c + tetracosapentaenoyl coenzyme a, n-6 → CoA + cholesterol-ester-6,9,12,15,18-tetraco in the endoplasmic reticulum. Acyl Coenzyme A:Cholesterol O-Acyltransferase, encoded by Soat1 or Soat2.
- h2o + cholesterol-ester-6,9,12,15,18-tetraco → H+ + chsterol c + 6z,9z,12z,15z,18z-tetracosapentaenoic acid in the endoplasmic reticulum. Steryl-Ester Acylhydrolase, encoded by Lipa or Cel.
- chsterol c + docosa-4,7,10,13,16-pentaenoyl coenzyme a → CoA + cholesterol-ester-4,7,10,13,16-docosa in the endoplasmic reticulum. Acyl Coenzyme A:Cholesterol O-Acyltransferase, encoded by Soat1 or Soat2.
- h2o + cholesterol-ester-4,7,10,13,16-docosa → H+ + chsterol c + (4z,7z,10z,13z,16z)-docosa-4,7,10,13,16-pentaenoic acid in the endoplasmic reticulum. Steryl-Ester Acylhydrolase, encoded by Lipa or Cel.
- chsterol c + (11z,14z)-icosadienoyl coenzyme a → CoA + cholest-5-en-3beta-yl (11z,14z-eicosadienoate) in the endoplasmic reticulum. Acyl Coenzyme A:Cholesterol O-Acyltransferase, encoded by Soat1 or Soat2.
- h2o + cholest-5-en-3beta-yl (11z,14z-eicosadienoate) → H+ + chsterol c + 11z,14z-eicosadienoic acid in the endoplasmic reticulum. Steryl-Ester Acylhydrolase, encoded by Lipa or Cel.
- chsterol c + 13z,16z-docosadienoyl coenzyme a → CoA + cholest-5-en-3beta-yl (13z,16z-docosadienoate) in the endoplasmic reticulum. Acyl Coenzyme A:Cholesterol O-Acyltransferase, encoded by Soat1 or Soat2.
- h2o + cholest-5-en-3beta-yl (13z,16z-docosadienoate) → H+ + chsterol c + 13z,16z-docosadienoic acid in the endoplasmic reticulum. Steryl-Ester Acylhydrolase, encoded by Lipa or Cel.
- NADP+ + 5alpha-cholest-7-en-3beta-ol ⇌ H+ + NADPH + 5alpha-cholesta-7,24-dien-3beta-ol in the endoplasmic reticulum. lanosterol D24-reductase Biosynthesis of steroids EC:1.3.1.72, encoded by Dhcr24.
- FADH2 + 5alpha-cholesta-7,24-dien-3beta-ol → FAD + 5alpha-cholest-7-en-3beta-ol in the endoplasmic reticulum. 24-dehydrocholesterol reductase [Precursor], encoded by Dhcr24 or Cyp7a1.
- o2 + H+ + NADPH + 5alpha-cholesta-7,24-dien-3beta-ol → 2 h2o + NADP+ + 7-dehydrodesmosterol in the endoplasmic reticulum. Lathosterol oxidase, encoded by Sc5d.
- H+ + NADPH + 7-dehydrodesmosterol → NADP+ + desmosterol; 3beta-cholesta-5,24-dien-3-ol in the endoplasmic reticulum. 7-dehydrocholesterol reductase (EC 1.3.1.21), encoded by Dhcr7.
- FADH2 + desmosterol; 3beta-cholesta-5,24-dien-3-ol → FAD + chsterol c in the endoplasmic reticulum. 24-dehydrocholesterol reductase [Precursor], encoded by Dhcr24.
- H+ + NADPH + zymosterol c27h44o ⇌ NADP+ + 5alpha-cholest-8-en-3beta-ol in the endoplasmic reticulum. 24-dehydrocholesterol reductase (NADPH) (EC 1.3.1.72), encoded by Dhcr24.
- zymosterol c27h44o → 5alpha-cholesta-7,24-dien-3beta-ol in the endoplasmic reticulum. 3-beta-hydroxysteroid-delta(8),delta(7)-isomerase (EC 5.3.3.5), encoded by Ebp.
- o2 + NAD+ + 4 methylzymosterol intermediate 2 c28h44o → co2 + H+ + NADH + 5alpha-Cholesta-8,24-dien-3-one in the endoplasmic reticulum. C-4 methyl sterol oxidase, encoded by Msmo1 or Nsdhl or Faxdc2.
- NAD+ + 4 methylzymosterol intermediate 1 c29h46o3 → co2 + H+ + NADH + 4 methylzymosterol intermediate 2 c28h44o in the endoplasmic reticulum. C-3 sterol dehydrogenase (4-methylzymosterol) (EC 5.3.3.1), encoded by Nsdhl or LOC100768776.
- h2o + 1-gamma-linolenoyl-cholesterol, cholesterol-ester (18:3, delta 6, 9, 12) → chsterol c + H+ + gamma-linolenic acid in the lysosome. Hydrolysis of 1-Gamma-Linolenoyl-Cholesterol, Cholesterol-Ester (18:3, Delta 6, 9, 12), encoded by Lipa or Cel.
- h2o + 1-timnodnoyl-cholesterol, cholesterol-ester (20:5, delta 5,8,11,14,17) → chsterol c + H+ + 5,8,11,14,17-eicosapentenoic acid in the lysosome. Steryl-Ester Acylhydrolase, encoded by Lipa or Cel.
- h2o + cholesteryl docosahexanoate, cholesterol-ester (22:6, delta 4,7,10,13,16,19) → chsterol c + H+ + cervonic acid, c22:6 n-3 in the lysosome. Steryl-Ester Acylhydrolase, encoded by Lipa or Cel.
- 2 farnesyl diphosphate → presqualene diphosphate + diphosphate in the endoplasmic reticulum. Farnesyl-diphosphate farnesyltransferase, encoded by Fdft1.
- h2o + acetyl-coa + acetoacetyl-coa → CoA + H+ + hydroxymethylglutaryl coa c27h39n7o20p3s in the mitochondrion. Hydroxymethylglutaryl CoA synthase (ir), encoded by Hmgcs2.
- hydroxymethylglutaryl coa c27h39n7o20p3s → acetyl-coa + acetoacetate in the mitochondrion. hydroxymethylglutaryl-CoA lyase (EC 4.1.3.4), encoded by Hmgcl.
- CoA + atp c10h12n5o13p3 + acetoacetate → amp c10h12n5o7p + diphosphate + acetoacetyl-coa in the mitochondrion. acetoacetyl-CoA synthetase (EC 6.2.1.16), encoded by Aacs.

Genes: Acat1, Tm7sf2, Nsdhl, LOC100768776, Hsd17b7, Msmo1, Faxdc2, Dhcr24, Cyp7a1, Dhcr7, Fdps, Ggps1, Mvd, Ebp, Hmgcr, Hmgcs1, Hmgcs2, Hmgcl, Lss, LOC100762189, Lbr, Sc5d, Soat1, Soat2, Lipa, Cel, Idi1, Idi2, Mvk, Pmvk, Fdft1, Sqle, Aacs